1602169.0 (lanl/friendlyNets): Porphyrin and chlorophyll metabolism
Organism: Prevotella pectinovora
29 reactions and 13 genes.
The model file names no subsystems; reactions are grouped by the subsystem or pathway that their identifiers have in BiGG, VMH, KEGG or MetaCyc, so a group may be only a fragment of its pathway.

1. ATP:cob(I)yrinic acid-a,c-diamide Cobeta-adenosyltransferase (rxn03535_c0), EC 2.5.1.17
   Cob(I)yrinate diamide + ATP + H+ → Triphosphate + Adenosyl cobyrinate diamide  (cytosol)
   Genes: KIP61955.1

2. adenosylcobyric acid synthase (glutamine-hydrolysing) (rxn03540_c0), EC 6.3.5.10
   4 H2O + 4 ATP + 4 L-Glutamine + Adenosyl cobyrinate diamide → 4 ADP + 4 Phosphate + 4 L-Glutamate + 4 H+ + Adenosylcobyric acid  (cytosol)
   Genes: KIP60346.1

3. L-Glutamate:tRNA(Glu) ligase (AMP-forming) (rxn06937_c0), EC 6.1.1.17, 6.1.1.24
   tRNA-Glu + ATP + L-Glutamate → L-Glutamyl-tRNA-Glu + PPi + AMP + H+  (cytosol)
   Genes: KIP61924.1

4. adenosylcobyric acid:(R)-1-aminopropan-2-yl phosphate ligase (rxn04384_c0), EC 6.3.1.10
   (R)-1-Aminopropan-2-yl phosphate + Adenosylcobyric acid + ATP → Adenosyl cobinamide phosphate + ADP + Phosphate + H+  (cytosol)
   Genes: KIP60344.1

5. Adenosyl cobinamide phosphate guanyltransferase (rxn03537_c0), EC 2.7.7.62
   GTP + Adenosyl cobinamide phosphate → Adenosylcobinamide-GDP + PPi + H+  (cytosol)
   Genes: KIP61721.1

6. Adenosylcobalamin 5'-phosphate synthase (rxn03538_c0), EC 2.7.8.26
   alpha-Ribazole + Adenosylcobinamide-GDP → H+ + GMP + Calomide  (cytosol)

7. adenosylcobyric acid:(R)-1-aminopropan-2-ol ligase (ADP-forming) (rxn05054_c0), EC 6.3.1.10
   1-Aminopropan-2-ol + ATP + Adenosylcobyric acid → ADP + Phosphate + H+ + Adenosyl cobinamide  (cytosol)
   Genes: KIP60344.1

8. Adenosyl cobinamide kinase (rxn03536_c0), EC 2.7.1.156
   Adenosyl cobinamide + ATP → ADP + H+ + Adenosyl cobinamide phosphate  (cytosol)
   Genes: KIP61721.1

9. rxn04413 (rxn04413_c0), EC 2.7.1.156
   GTP + Adenosyl cobinamide → GDP + H+ + Adenosyl cobinamide phosphate  (cytosol)
   Genes: KIP61721.1

10. L-threonine-O-3-phosphate carboxy-lyase (rxn04385_c0), EC 4.1.1.81
   L-Threonine phosphate + H+ → CO2 + (R)-1-Aminopropan-2-yl phosphate  (cytosol)
   Genes: KIP60345.1

11. ATP:cobinamide Cobeta-adenosyltransferase (rxn05029_c0), EC 2.5.1.17
   Cobinamide + ATP + H+ → Triphosphate + Adenosyl cobinamide  (cytosol)
   Genes: KIP61955.1

12. ATP:cob(I)alamin Co-beta-adenosyltransferase (rxn01084_c0), EC 2.5.1.17
   ATP + Cbl → Calomide + Triphosphate  (cytosol)
   Genes: KIP61955.1

13. Nicotinate-nucleotide:dimethylbenzimidazole phospho-D-ribosyltransferase (rxn02897_c0), EC 2.4.2.21
   Dimethylbenzimidazole + Nicotinate ribonucleotide ⇌ H+ + Niacin + alpha-Ribazole 5'-phosphate  (cytosol)
   Genes: KIP61720.1

14. alpha-ribazole 5-phosphate phosphatase (rxn03150_c0), EC 3.1.3.73
   alpha-Ribazole 5'-phosphate + H2O → alpha-Ribazole + Phosphate  (cytosol)
   Genes: KIP61719.1

15. precorrin-3B C17-methyltransferase (rxn04047_c0), EC 2.1.1.131
   Cobalt-precorrin 3 + S-Adenosyl-L-methionine ⇌ S-Adenosyl-homocysteine + Cobalt-precorrin 4  (cytosol)
   Genes: KIP60351.1

16. cobalt-precorrin-4 methyltransferase (rxn04048_c0), EC 2.1.1.133
   S-Adenosyl-L-methionine + Cobalt-precorrin 4 ⇌ S-Adenosyl-homocysteine + Cobalt-precorrin 5 + H+  (cytosol)
   Genes: KIP60349.1

17. S-adenosyl-L-methionine:cobalt-precorrin-5B (C1)-methyltransferase (rxn07587_c0), EC 2.1.1.195
   S-Adenosyl-L-methionine + Cobalt-precorrin 5B ⇌ Cobalt-precorrin 6 + S-Adenosyl-homocysteine + H+  (cytosol)
   Genes: KIP60348.1

18. rxn07588 (rxn07588_c0), EC 2.1.1.-, 2.1.1.132
   Cobalt-precorrin 6B + S-Adenosyl-L-methionine ⇌ S-Adenosyl-homocysteine + H+ + Cobalt-precorrin 7  (cytosol)
   Genes: KIP60350.1

19. S-adenosyl-L-methionine:cobalt-precorrin-7 C5-methyltransferase (rxn39860_c0), EC 2.1.1.289
   S-Adenosyl-L-methionine + Cobalt-precorrin 7 ⇌ S-Adenosyl-homocysteine + H+ + Cobalt-precorrin 8  (cytosol)
   Genes: KIP60350.1

20. precorrin-8X methylmutase (rxn04052_c0), EC 5.4.1.2, 5.4.99.60
   Cobalt-precorrin 8 + 2 H+ ⇌ Cobyrinate  (cytosol)
   Genes: KIP60351.1

21. S-adenosyl-L-methionine:precorrin-7 C15-methyltransferase (C-12-decarboxylating) (rxn07589_c0), EC 2.1.1.196
   Cobalt-precorrin 7 + S-Adenosyl-L-methionine → CO2 + S-Adenosyl-homocysteine + Cobalt-precorrin 8  (cytosol)
   Genes: KIP60350.1

22. cobalt-precorrin 5A acylhydrolase (rxn07586_c0), EC 3.7.1.12
   H2O + Cobalt-precorrin 5 ⇌ Acetaldehyde + Cobalt-precorrin 5B  (cytosol)
   Genes: KIP60349.1

23. 5-aminolevulinate hydro-lyase (adding 5-aminolevulinate and cyclizing; porphobilinogen-forming) (rxn00029_c0), EC 4.2.1.24
   2 5-Aminolevulinate → 2 H2O + H+ + Porphobilinogen  (cytosol)

24. porphobilinogen:(4-[2-carboxyethyl]-3-[carboxymethyl]pyrrol-2-yl)methyltransferase (hydrolysing) (rxn00060_c0), EC 2.5.1.61, 4.3.1.8
   4 Porphobilinogen + H2O → 4 NH3 + Hydroxymethylbilane  (cytosol)

25. Hydroxymethylbilane hydro-lyase(cyclizing) (rxn02264_c0), EC 4.2.1.75
   Hydroxymethylbilane ⇌ UroporphyrinogenIII + H2O  (cytosol)
   Genes: KIP59693.1

26. S-Adenosyl-L-methionine:uroporphyrin-III C-methyltransferase (rxn02287_c0), EC 2.1.1.107
   2 S-Adenosyl-L-methionine + UroporphyrinogenIII → 2 S-Adenosyl-homocysteine + H+ + Precorrin 2  (cytosol)

27. S-Adenosyl-L-methionine:uroporphyrin-III C-methyltransferase (rxn02774_c0), EC 1.3.1.76
   Precorrin 2 + NAD → Sirohydrochlorin + NADH + 2 H+  (cytosol)

28. S-Adenosyl-L-methionine:uroporphyrin-III C-methyltransferase (rxn02056_c0), EC 4.99.1.4
   Sirohydrochlorin + Fe2+ → 2 H+ + Siroheme  (cytosol)

29. 7(1)-hydroxychlorophyll-a:NAD+ oxidoreductase (rxn15939_c0), EC 1.1.1.294
   NAD + 7(1)-Hydroxychlorophyll a → NADH + H+ + Chlorophyll b  (cytosol)